iCyc792 (Fxe/biomodels): Fatty acid biosynthesis
Organism: an organism or community that the file does not name
38 reactions and 23 genes.
The model file names no subsystems; reactions are grouped by the subsystem or pathway that their identifiers have in BiGG, VMH, KEGG or MetaCyc, so a group may be only a fragment of its pathway.

1. Acetyl-CoA:carbon-dioxide ligase (ADP-forming) (rxn00533), EC 6.4.1.2
   ATP + Acetyl-CoA + H2CO3 → H+ + ADP + Phosphate + Malonyl-CoA  (cytosol)
   Genes: PCC7424_5349 and PCC7424_5083 and PCC7424_3033 and PCC7424_4661

2. malonyl-ACP:[acyl-carrier-protein] transferase (rxn05465), EC 2.3.1.39
   Malonyl-CoA + ACP → CoA + Malonyl-acyl-carrierprotein-  (cytosol)
   Genes: PCC7424_1044

3. Octanoyl-[acyl-carrier protein]:malonyl-[acyl-carrier-protein] (rxn05343), EC 2.3.1.41
   H+ + Octanoyl-ACP + Malonyl-acyl-carrierprotein- → CO2 + 3-oxodecanoyl-acp + ACP  (cytosol)
   Genes: PCC7424_4066

4. (3R)-3-Hydroxydecanoyl-[acyl-carrier-protein]:NADP+ oxidoreductase (rxn05338), EC 1.1.1.100
   H+ + NADPH + 3-oxodecanoyl-acp → NADP + (R)-3-Hydroxydecanoyl-[acyl-carrier protein]  (cytosol)
   Genes: PCC7424_2848

5. (3R)-3-Hydroxybutanoyl-[acyl-carrier-protein] hydro-lyase (rxn05333), EC 4.2.1.58
   (R)-3-Hydroxydecanoyl-[acyl-carrier protein] → H2O + (2E)-Decenoyl-[acp]  (cytosol)
   Genes: PCC7424_2606

6. Decanoyl-[acyl-carrier protein]:malonyl-CoA (rxn05327), EC 1.3.1.10
   NADH + H+ + (2E)-Decenoyl-[acp] → NAD + Decanoyl-ACP  (cytosol)
   Genes: PCC7424_0373

7. Decanoyl-[acyl-carrier protein]:malonyl-[acyl-carrier-protein] (rxn05348), EC 2.3.1.41
   H+ + Decanoyl-ACP + Malonyl-acyl-carrierprotein- → CO2 + 3-oxododecanoyl-acp + ACP  (cytosol)
   Genes: PCC7424_4066

8. (3R)-3-Hydroxydodecanoyl-[acyl-carrier-protein]:NADP+ oxidoreductase (rxn05340), EC 1.1.1.100
   H+ + NADPH + 3-oxododecanoyl-acp → NADP + D-3-Hydroxydodecanoyl-[acp]  (cytosol)
   Genes: PCC7424_2848

9. (3R)-3-Hydroxybutanoyl-[acyl-carrier-protein] hydro-lyase (rxn05331), EC 4.2.1.58
   D-3-Hydroxydodecanoyl-[acp] → H2O + (2E)-Dodecenoyl-[acp]  (cytosol)
   Genes: PCC7424_2606

10. Dodecanoyl-[acyl-carrier protein]:malonyl-CoA (rxn05324), EC 1.3.1.10
   NADH + H+ + (2E)-Dodecenoyl-[acp] → NAD + Dodecanoyl-ACP  (cytosol)
   Genes: PCC7424_0373

11. dodecanoyl-[acyl-carrier-protein]:malonyl-[acyl-carrier-protein] (rxn05345), EC 2.3.1.41
   H+ + Dodecanoyl-ACP + Malonyl-acyl-carrierprotein- → CO2 + 3-oxotetradecanoyl-acp + ACP  (cytosol)
   Genes: PCC7424_4066

12. (3R)-3-Hydroxytetradecanoyl-[acyl-carrier-protein]:NADP+ (rxn05342), EC 1.1.1.100
   H+ + NADPH + 3-oxotetradecanoyl-acp → NADP + HMA  (cytosol)
   Genes: PCC7424_2848

13. (3R)-3-Hydroxypalmitoyl-[acyl-carrier-protein] hydro-lyase (rxn05335), EC 4.2.1.61
   HMA → H2O + (2E)-Tetradecenoyl-[acp]  (cytosol)
   Genes: PCC7424_2606

14. Tetradecanoyl-[acyl-carrier protein]:malonyl-CoA (rxn05323), EC 1.3.1.9
   NADH + H+ + (2E)-Tetradecenoyl-[acp] → NAD + Myristoyl-ACP  (cytosol)
   Genes: PCC7424_0373

15. Tetradecanoyl-[acyl-carrier protein]:malonyl-[acyl-carrier-protein] (rxn05344), EC 2.3.1.41
   H+ + Myristoyl-ACP + Malonyl-acyl-carrierprotein- → CO2 + 3-oxohexadecanoyl-acp + ACP  (cytosol)
   Genes: PCC7424_4066

16. (3R)-3-Hydroxypalmitoyl-[acyl-carrier-protein]:NADP+ oxidoreductase (rxn05336), EC 1.1.1.100
   H+ + NADPH + 3-oxohexadecanoyl-acp → NADP + R-3-hydroxypalmitoyl-acyl-carrierprotein-  (cytosol)
   Genes: PCC7424_2848

17. (3R)-3-Hydroxypalmitoyl-[acyl-carrier-protein] hydro-lyase (rxn05332), EC 4.2.1.58
   R-3-hydroxypalmitoyl-acyl-carrierprotein- → H2O + (2E)-Hexadecenoyl-[acp]  (cytosol)
   Genes: PCC7424_2606

18. Hexadecanoyl-[acyl-carrier protein]:malonyl-CoA (rxn05328), EC 1.3.1.10
   NADH + H+ + (2E)-Hexadecenoyl-[acp] → NAD + hexadecanoyl-acp  (cytosol)
   Genes: PCC7424_0373

19. 3oxoacyl-acp synthase (c18:0) (rxn07576), EC 2.3.1.41
   hexadecanoyl-acp + Malonyl-acyl-carrierprotein- → CO2 + ACP + 3-Oxostearoyl-[acp]  (cytosol)
   Genes: PCC7424_4066

20. acetyl-CoA:[acyl-carrier-protein] S-acetyltransferase (rxn05349), EC 2.3.1.38
   Acetyl-CoA + ACP → CoA + Acetyl-ACP  (cytosol)
   Genes: PCC7424_1043

21. Acyl-[acyl-carrier-protein]:malonyl-[acyl-carrier-protein] (rxn05347), EC 2.3.1.41
   H+ + Malonyl-acyl-carrierprotein- + Acetyl-ACP → CO2 + Acetoacetyl-ACP + ACP  (cytosol)
   Genes: PCC7424_4066

22. (3R)-3-Hydroxybutanoyl-[acyl-carrier protein]:NADP+ oxidoreductase (rxn05339), EC 1.1.1.100
   H+ + NADPH + Acetoacetyl-ACP → NADP + (R)-3-Hydroxybutanoyl-[acyl-carrier protein]  (cytosol)
   Genes: PCC7424_2848

23. (3R)-3-Hydroxybutanoyl-[acyl-carrier-protein] hydro-lyase (rxn05329), EC 4.2.1.58
   (R)-3-Hydroxybutanoyl-[acyl-carrier protein] → H2O + But-2-enoyl-[acyl-carrier protein]  (cytosol)
   Genes: PCC7424_2606

24. Butyryl-[acyl-carrier protein]:malonyl-CoA (rxn05353), EC 1.3.1.10
   H+ + NADPH + But-2-enoyl-[acyl-carrier protein] → NADP + Butyryl-ACP  (cytosol)
   Genes: PCC7424_0373

25. butyryl-[acyl-carrier protein]:malonyl-[acyl-carrier-protein] (rxn05346), EC 2.3.1.41
   H+ + Malonyl-acyl-carrierprotein- + Butyryl-ACP → CO2 + 3-Oxohexanoyl-[acp] + ACP  (cytosol)
   Genes: PCC7424_4066

26. (3R)-3-Hydroxyhexanoyl-[acyl-carrier-protein]:NADP+ oxidoreductase (rxn05337), EC 1.1.1.100
   H+ + NADPH + 3-Oxohexanoyl-[acp] → NADP + D-3-Hydroxyhexanoyl-[acp]  (cytosol)
   Genes: PCC7424_2848

27. (3R)-3-Hydroxybutanoyl-[acyl-carrier-protein] hydro-lyase (rxn05330), EC 4.2.1.58
   D-3-Hydroxyhexanoyl-[acp] → H2O + (2E)-Hexenoyl-[acp]  (cytosol)
   Genes: PCC7424_2606

28. Hexanoyl-[acyl-carrier protein]:malonyl-CoA (rxn05326), EC 1.3.1.10
   NADH + H+ + (2E)-Hexenoyl-[acp] → NAD + Hexanoyl-ACP  (cytosol)
   Genes: PCC7424_0373

29. hexanoyl-[acyl-carrier protein]:malonyl-[acyl-carrier-protein] (rxn05350), EC 2.3.1.41
   H+ + Hexanoyl-ACP + Malonyl-acyl-carrierprotein- → CO2 + 3-oxooctanoyl-acp + ACP  (cytosol)
   Genes: PCC7424_4066

30. (3R)-3-Hydroxyoctanoyl-[acyl-carrier-protein]:NADP+ oxidoreductase (rxn05341), EC 1.1.1.100
   H+ + NADPH + 3-oxooctanoyl-acp → NADP + (R)-3-Hydroxyoctanoyl-[acyl-carrier protein]  (cytosol)
   Genes: PCC7424_2848

31. (3R)-3-Hydroxybutanoyl-[acyl-carrier-protein] hydro-lyase (rxn05334), EC 4.2.1.58
   (R)-3-Hydroxyoctanoyl-[acyl-carrier protein] → H2O + (2E)-Octenoyl-[acp]  (cytosol)
   Genes: PCC7424_2606

32. Octanoyl-[acyl-carrier protein]:malonyl-CoA (rxn05325), EC 1.3.1.10
   NADH + H+ + (2E)-Octenoyl-[acp] → NAD + Octanoyl-ACP  (cytosol)
   Genes: PCC7424_0373

33. 3oxoacyl-acp reductase (c18:0) (rxn07577), EC 1.1.1.100
   H+ + NADPH + 3-Oxostearoyl-[acp] → NADP + 3-Hydroxystearoyl-[acp]  (cytosol)
   Genes: PCC7424_2848

34. 3hydroxyacyl-acp dehydratase (c18:0) (rxn07578), EC 4.2.1.61
   3-Hydroxystearoyl-[acp] → H2O + (2E)-Octadecenoyl-[acp]  (cytosol)
   Genes: PCC7424_2606

35. rxn07579, EC 1.3.1.10
   NADH + H+ + (2E)-Octadecenoyl-[acp] → NAD + Stearoyl-[acyl-carrier protein]  (cytosol)
   Genes: PCC7424_0373

36. Tetradecanoyl-[acyl-carrier protein]:malonyl-CoA (rxn05351), EC 1.3.1.10
   H+ + NADPH + (2E)-Tetradecenoyl-[acp] → NADP + Myristoyl-ACP  (cytosol)
   Genes: PCC7424_0373

37. beta-ketoacyl-ACP synthase (2) (rxn08766), EC 2.3.1.41
   H+ + Acetyl-CoA + Malonyl-acyl-carrierprotein- → CO2 + CoA + Acetoacetyl-ACP  (cytosol)
   Genes: PCC7424_1043

38. Palmitate:CoA ligase (AMP-forming) (rxn00947), EC 6.2.1.3
   H+ + ATP + CoA + Palmitate → PPi + AMP + Palmitoyl-CoA  (cytosol)
   Genes: PCC7424_0439 or PCC7424_0824 or PCC7424_2736 or PCC7424_4985 or PCC7424_5750 or PCC7424_5751 or PCC7424_5752 or PCC7424_5753 or PCC7424_5756 or PCC7424_5757 or PCC7424_5870 or PCC7424_5871 or PCC7424_5872